adenine and adenosine salvage II in an organism or community that the file does not name
Subsystem of GCA_900106755.1 (dienerlab/2026_strain_course), a genome-scale metabolic model of an organism or community that the file does not name. It holds 6 reactions and 2 genes.

reaction | equation | compartment | EC | gene rule | PMID
Adenosine ribohydrolase | H2O + Adenosine => Adenine + D-Ribose | cytosol | 3.2.2.1 | FNNN01000023_1_33 | -
AMP:diphosphate phospho-D-ribosyltransferase | PRPP + Adenine => H+ + AMP + PPi | cytosol | 2.4.2.7 | FNNN01000010_1_40 | -
Adenosine ribohydrolase | H2O + Adenosine <=> Adenine + beta-D-Ribofuranose | cytosol | 3.2.2.1 | FNNN01000023_1_33 | -
GMP:diphosphate 5-phospho-alpha-D-ribosyltransferase | PRPP + Guanine => H+ + PPi + GMP | cytosol | 2.4.2.22 | FNNN01000010_1_40 | -
1-(5'-Phosphoribosyl)-5-amino-4-imidazolecarboxamide:pyrophosphate phosphoribosyltransferase | PRPP + 5-Amino-4-imidazolecarboxyamide => H+ + PPi + AICAR | cytosol | 2.4.2.7 | FNNN01000010_1_40 | -
adenine phosphoribosyltransferase | H+ + PPi + AICAR <=> PRPP + C04051 | cytosol | 2.4.2.7 | FNNN01000010_1_40 | -

Genes: FNNN01000010_1_40, FNNN01000023_1_33